One subsystem of Path2Models BMID000000140206, a genome-scale metabolic model of Cytophaga hutchinsonii (strain ATCC 33406 / NCIMB 9469): 3 reactions and 2 genes.
The model assigns no subsystems; reactions are grouped by the KEGG pathway of their KEGG reaction, so a group may be only a fragment of its pathway. Arrows are two-way because the pipeline did not curate directions.

reaction | equation | compartment | EC | gene rule | PMID
acetaldehyde:NAD+ oxidoreductase (CoA-acetylating) | H(+) + NADH(2-) + acetyl-CoA(4-) <-> CoA + acetaldehyde + NAD(+) | intracellular | 1.2.1.10 | MetaCyc_GJ83_917_MONOMER | -
R03966 | (3E)-2-oxohex-3-enedioate <-> (3E)-2-oxohex-3-enedioate | intracellular | 5.3.2.-, 5.3.2.6 | CHU_1584 | -
4-Oxalocrotonate carboxy-lyase | H(+) + (3E)-2-oxohex-3-enedioate <-> CO(2) + 2-Hydroxy-2,4-pentadienoate | intracellular | 4.1.1.77 | - | -

Genes: CHU_1584, MetaCyc_GJ83_917_MONOMER

Subsystem: Dioxin degradation